Phenylalanine, tyrosine and tryptophan biosynthesis in an organism or community that the file does not name
Subsystem of Tepidimicrobiaceae_MAG_12__testmultiplegenomes_RAST_fbamodel_SEED_model (TheMEMOLab/SalmonMicrobialGenomeAtlas_SMGA), a genome-scale metabolic model of an organism or community that the file does not name. It holds 5 reactions and 4 genes.
The model file names no subsystems; reactions are grouped by the subsystem or pathway that their identifiers have in BiGG, VMH, KEGG or MetaCyc, so a group may be only a fragment of its pathway.

1. 2 Dehydro 3 deoxy D arabino heptonate 7 phosphate phosphate lyase cyclyzing (rxn02212_c0), EC 4.2.3.4
   DAHP -> Phosphate + 5-Dehydroquinate  (cytosol_0)
   Genes: Tepidimicrobiaceae_MAG_12__testmultiplegenomes.RAST.CDS.1287

2. Phosphoenolpyruvate 3 phosphoshikimate 5 O 1 carboxyvinyl transferase (rxn02476_c0), EC 2.5.1.19
   Phosphoenolpyruvate + 3-phosphoshikimate <-> Phosphate + 5-O--1-Carboxyvinyl-3-phosphoshikimate  (cytosol_0)
   Genes: Tepidimicrobiaceae_MAG_12__testmultiplegenomes.RAST.CDS.1288

3. 5 O 1 Carboxyvinyl 3 phosphoshikimate phosphate lyase chorismate forming (rxn01255_c0), EC 4.2.3.5
   5-O--1-Carboxyvinyl-3-phosphoshikimate -> Phosphate + Chorismate  (cytosol_0)
   Genes: Tepidimicrobiaceae_MAG_12__testmultiplegenomes.RAST.CDS.1518

4. Chorismate pyruvatemutase (rxn01256_c0), EC 5.4.99.5
   Chorismate -> Prephenate  (cytosol_0)
   Genes: Tepidimicrobiaceae_MAG_12__testmultiplegenomes.RAST.CDS.163

5. Prephenate:NAD+ oxidoreductase(decarboxylating) (rxn01268_c0), EC 1.3.1.12
   NAD + Prephenate -> NADH + CO2 + p-hydroxyphenylpyruvate  (cytosol_0)
   Genes: Tepidimicrobiaceae_MAG_12__testmultiplegenomes.RAST.CDS.1288